iPfal19, curated P. falciparum 3D7 (maureencarey/paradigm): Tyrosine, Tryptophan, and Phenylalanine Metabolism
Organism: Plasmodium falciparum 3D7
10 reactions and 4 genes.
The model file names no subsystems; reactions are grouped by the subsystem or pathway that their identifiers have in BiGG, VMH, KEGG or MetaCyc, so a group may be only a fragment of its pathway.

- 2-Oxoglutarate + L-Phenylalanine <-> L-Glutamate + Phenylpyruvate in the cytosol. phenylalanine(histidine) transaminase (EC 2.6.1.9, 2.6.1.5, 2.6.1.1, 2.6.1.42, 2.6.1.58, 2.6.1.57), encoded by AspAT [PF3D7_0204500]. KEGG R00694; MetaNetX MNXR102631.
- 2-Oxoglutarate + L-Tyrosine <-> 3-(4-Hydroxyphenyl)pyruvate + L-Glutamate in the cytosol. Tyrosine transaminase (EC 2.6.1.9, 2.6.1.1, 2.6.1.57, 2.6.1.5), encoded by AspAT [PF3D7_0204500]. Rhea 15094, 15095; KEGG R00734; MetaNetX MNXR105000.
- D-Erythrose 4-phosphate + H2O + Phosphoenolpyruvate -> 2-Dehydro-3-deoxy-D-arabino-heptonate 7-phosphate + Phosphate in the cytosol. 3-deoxy-7-phosphoheptulonate synthase (EC 2.5.1.54), no gene assigned. Rhea 14717, 14720; KEGG R01826; MetaNetX MNXR97218.
- 2-Dehydro-3-deoxy-D-arabino-heptonate 7-phosphate -> 3-Dehydroquinate + Phosphate in the cytosol. 3-dehydroquinate synthase (EC 4.2.3.4), no gene assigned. Rhea 21971, 21968; KEGG R03083; MetaNetX MNXR97447.
- 3-Dehydroquinate -> 3-Dehydroshikimate + H2O in the cytosol. 3-dehydroquinate dehydratase (EC 4.2.1.10), no gene assigned. Rhea 21097, 21096; KEGG R03084; MetaNetX MNXR97449.
- 3-Dehydroshikimate + H+ + NADPH <-> NADP+ + Shikimate in the cytosol. shikimate dehydrogenase (EC 1.1.1.282, 1.1.1.25), no gene assigned. Rhea 17738, 17740; KEGG R02413; MetaNetX MNXR104378.
- ATP + Shikimate -> ADP + H+ + Shikimate 5-phosphate in the cytosol. Shikimate kinase (EC 2.7.1.71), encoded by PF3D7_0206300 and PF3D7_0206300 and PF3D7_0206300 and PF3D7_0206300 and PF3D7_0206300. Rhea 13124, 13123; KEGG R02412; MetaNetX MNXR104379.
- Phosphoenolpyruvate + Shikimate 5-phosphate <-> 5-O-(1-Carboxyvinyl)-3-phosphoshikimate + Phosphate in the cytosol. 3-phosphoshikimate 1-carboxyvinyltransferase (EC 2.5.1.19), encoded by PF3D7_0206300. Rhea 21259, 21258; KEGG R03460; MetaNetX MNXR103226.
- 5-O-(1-Carboxyvinyl)-3-phosphoshikimate -> Chorismate + Phosphate in the cytosol. chorismate synthase (EC 4.2.3.5), encoded by PF3D7_0623000. Rhea 21022, 21021; KEGG R01714; MetaNetX MNXR96709.
- Chorismate + L-Glutamine -> Anthranilate + L-Glutamate + H+ + Pyruvate in the cytosol. anthranilate synthase (EC 4.1.3.27), encoded by AMR1 [PF3D7_1363700]. Rhea 21735, 21734; KEGG R00986; MetaNetX MNXR95843.

Genes: AspAT, AMR1, PF3D7_0623000, PF3D7_0206300